One subsystem of Generic genome-scale metabolic model of Homo sapiens (QuantitativeBiology/ai-hackathon-humangem), a genome-scale metabolic model of Homo sapiens: 4018 reactions and 538 genes (part 9 of 22).

- ATP [cytosol] + H2O [cytosol] + Taurochenodeoxycholic acid 3-sulfate [cytosol] → ADP [cytosol] + H+ [cytosol] + Pi [cytosol] + Taurochenodeoxycholic acid 3-sulfate [extracellular]. Taurochenodeoxycholic acid 3-sulfate ABC bile acid transporter, encoded by ABCC2 or ABCC3 or ABCG2 or ABCC4. PMID 19131563, 25210150.
- ATP [cytosol] + H2O [cytosol] + Taurocholic acid 3-sulfate [cytosol] → ADP [cytosol] + H+ [cytosol] + Pi [cytosol] + Taurocholic acid 3-sulfate [extracellular]. Taurocholic acid 3-sulfate ABC bile acid transporter, encoded by ABCC2 or ABCC3 or ABCG2 or ABCC4. PMID 19131563, 25210150.
- ATP [cytosol] + H2O [cytosol] + Lithocholic acid 3-sulfate [cytosol] → ADP [cytosol] + H+ [cytosol] + Pi [cytosol] + Lithocholic acid 3-sulfate [extracellular]. Lithocholic acid 3-sulfate ABC bile acid transporter, encoded by ABCC2 or ABCC3 or ABCG2 or ABCC4. PMID 19131563, 25210150.
- ATP [cytosol] + H2O [cytosol] + isocholic acid [cytosol] → ADP [cytosol] + H+ [cytosol] + Pi [cytosol] + isocholic acid [extracellular]. Isocholic acid ABC bile acid transporter, encoded by ABCC2 or ABCB11 or ABCC3 or ABCC4. PMID 25210150, 26579438, 23506869.
- 2 Na+ [extracellular] + isocholic acid [extracellular] → 2 Na+ [cytosol] + isocholic acid [cytosol]. Isocholic acid transport via sodium cotransport, encoded by SLC10A1 or SLC10A2. PMID 25210150, 26579438.
- ATP [cytosol] + H2O [cytosol] + isochenodeoxycholic acid [cytosol] → ADP [cytosol] + H+ [cytosol] + Pi [cytosol] + isochenodeoxycholic acid [extracellular]. Isochenodeoxycholic acid ABC bile acid transporter, encoded by ABCC2 or ABCB11 or ABCC3 or ABCC4. PMID 25210150, 26579438, 23506869.
- 2 Na+ [extracellular] + isochenodeoxycholic acid [extracellular] → 2 Na+ [cytosol] + isochenodeoxycholic acid [cytosol]. Isochenodeoxycholic acid transport via sodium cotransport, encoded by SLC10A1 or SLC10A2. PMID 25210150, 26579438.
- ATP [cytosol] + H2O [cytosol] + hyocholic acid [cytosol] → ADP [cytosol] + H+ [cytosol] + Pi [cytosol] + hyocholic acid [extracellular]. transport of hyocholic acid (cytosol to extracellular), encoded by ABCC2 or ABCB11 or ABCC3. PMID 17404808, 19498215.
- 2 Na+ [extracellular] + hyocholic acid [extracellular] → 2 Na+ [cytosol] + hyocholic acid [cytosol]. transport of hyocholic acid (cytosol to extracellular), encoded by SLC10A1 or SLC10A2. PMID 17404808, 19498215.
- hyocholic acid [cytosol] ⇌ hyocholic acid [endoplasmic reticulum]. Bile salt transport (hyocholic acid), no gene assigned. PMID 15975683.
- ATP [cytosol] + H2O [cytosol] + Glycoursodeoxycholic acid 3-sulfate [cytosol] → ADP [cytosol] + H+ [cytosol] + Pi [cytosol] + Glycoursodeoxycholic acid 3-sulfate [extracellular]. Glycoursodeoxycholic acid 3-sulfate ABC bile acid transporter, encoded by ABCC2 or ABCC3 or ABCG2 or ABCC4. PMID 19131563, 25210150.
- ATP [cytosol] + H2O [cytosol] + Glycodeoxycholic acid 3-sulfate [cytosol] → ADP [cytosol] + H+ [cytosol] + Pi [cytosol] + Glycodeoxycholic acid 3-sulfate [extracellular]. Glycodeoxycholic acid 3-sulfate ABC bile acid transporter, encoded by ABCC2 or ABCC3 or ABCG2 or ABCC4. PMID 19131563, 25210150.
- ATP [cytosol] + H2O [cytosol] + Glycochenodeoxycholic acid 3-sulfate [cytosol] → ADP [cytosol] + H+ [cytosol] + Pi [cytosol] + Glycochenodeoxycholic acid 3-sulfate [extracellular]. Glycochenodeoxycholic acid 3-sulfate ABC bile acid transporter, encoded by ABCC2 or ABCC3 or ABCG2 or ABCC4. PMID 19131563, 25210150.
- ATP [cytosol] + H2O [cytosol] + Glycocholic acid 3-sulfate [cytosol] → ADP [cytosol] + H+ [cytosol] + Pi [cytosol] + Glycocholic acid 3-sulfate [extracellular]. Glycocholic acid 3-sulfate ABC bile acid transporter, encoded by ABCC2 or ABCC3 or ABCG2 or ABCC4. PMID 19131563, 25210150.
- ATP [cytosol] + H2O [cytosol] + Deoxycholic acid 3-sulfate [cytosol] → ADP [cytosol] + H+ [cytosol] + Pi [cytosol] + Deoxycholic acid 3-sulfate [extracellular]. Deoxycholic acid 3-sulfate ABC bile acid transporter, encoded by ABCC2 or ABCC3 or ABCG2 or ABCC4. PMID 19131563, 25210150.
- ATP [cytosol] + H2O [cytosol] + Coprostanol [cytosol] → ADP [cytosol] + H+ [cytosol] + Pi [cytosol] + Coprostanol [extracellular]. Coprostanol ABC bile acid transporter, encoded by ABCC2 or ABCC3 or ABCC4. PMID 25210150, 26579438, 23506869.
- 2 Na+ [extracellular] + Coprostanol [extracellular] → 2 Na+ [cytosol] + Coprostanol [cytosol]. Coprostanol transport via sodium cotransport, encoded by SLC10A1 or SLC10A2. PMID 25210150, 26579438.
- ATP [cytosol] + H2O [cytosol] + sulfochenodeoxycholate [cytosol] → ADP [cytosol] + H+ [cytosol] + Pi [cytosol] + sulfochenodeoxycholate [extracellular]. Transport of Bile Acid, Sulfochenodeoxycholate, Active Transport, encoded by ABCC2 or ABCC3 or ABCG2 or ABCC4. PMID 19498215.
- 2 Na+ [extracellular] + sulfochenodeoxycholate [extracellular] → 2 Na+ [cytosol] + sulfochenodeoxycholate [cytosol]. transport of sulfochenodeoxycholate (cytosol to extracellular), encoded by SLC10A1 or SLC10A2. PMID 11076396, 11819755, 17404808, 6384004.
- ATP [cytosol] + H2O [cytosol] + Cholic acid 3-sulfate [cytosol] → ADP [cytosol] + H+ [cytosol] + Pi [cytosol] + Cholic acid 3-sulfate [extracellular]. Cholic acid 3-sulfate ABC bile acid transporter, encoded by ABCC2 or ABCC3 or ABCG2 or ABCC4. PMID 19131563, 25210150.
- ATP [cytosol] + H2O [cytosol] + 7-dehydrocholic acid [cytosol] → ADP [cytosol] + H+ [cytosol] + Pi [cytosol] + 7-dehydrocholic acid [extracellular]. 7-Dehydrocholic acid ABC bile acid transporter, encoded by ABCC2 or ABCB11 or ABCC3 or ABCC4. PMID 25210150, 26579438, 23506869.
- 2 Na+ [extracellular] + 7-dehydrocholic acid [extracellular] → 2 Na+ [cytosol] + 7-dehydrocholic acid [cytosol]. 7-Dehydrocholic acid transport via sodium cotransport, encoded by SLC10A1 or SLC10A2. PMID 25210150, 26579438.
- ATP [cytosol] + H2O [cytosol] + 7-dehydrochenodeoxycholic acid [cytosol] → ADP [cytosol] + H+ [cytosol] + Pi [cytosol] + 7-dehydrochenodeoxycholic acid [extracellular]. 7-Dehydrochenodeoxycholic acid ABC bile acid transporter, encoded by ABCC2 or ABCB11 or ABCC3 or ABCC4. PMID 25210150, 26579438, 23506869.
- 2 Na+ [extracellular] + 7-dehydrochenodeoxycholic acid [extracellular] → 2 Na+ [cytosol] + 7-dehydrochenodeoxycholic acid [cytosol]. 7-Dehydrochenodeoxycholic acid transport via sodium cotransport, encoded by SLC10A1 or SLC10A2. PMID 25210150, 26579438.
- ATP [cytosol] + H2O [cytosol] + 3-dehydro-Lithocholate [cytosol] → ADP [cytosol] + H+ [cytosol] + Pi [cytosol] + 3-dehydro-Lithocholate [extracellular]. 3-dehydro-lithocholic acid ABC bile acid transporter, encoded by ABCC2 or ABCB11 or ABCC3. PMID 25210150, 26579438.
- 2 Na+ [extracellular] + 3-dehydro-Lithocholate [extracellular] → 2 Na+ [cytosol] + 3-dehydro-Lithocholate [cytosol]. 3-dehydro-lithocholic acid transport via sodium cotransport, encoded by SLC10A1 or SLC10A2. PMID 25210150, 26579438.
- ATP [cytosol] + H2O [cytosol] + 3-dehydro-Deoxycholate [cytosol] → ADP [cytosol] + H+ [cytosol] + Pi [cytosol] + 3-dehydro-Deoxycholate [extracellular]. 3-dehydro-deoxycholic acid ABC bile acid transporter, encoded by ABCC2 or ABCB11 or ABCC3. PMID 25210150, 26579438.
- 2 Na+ [extracellular] + 3-dehydro-Deoxycholate [extracellular] → 2 Na+ [cytosol] + 3-dehydro-Deoxycholate [cytosol]. 3-dehydro-deoxycholic acid transport via sodium cotransport, encoded by SLC10A1 or SLC10A2. PMID 25210150, 26579438.
- ATP [cytosol] + H2O [cytosol] + 3-dehydrocholic acid [cytosol] → ADP [cytosol] + H+ [cytosol] + Pi [cytosol] + 3-dehydrocholic acid [extracellular]. 3-Dehydrocholic acid ABC bile acid transporter, encoded by ABCC2 or ABCB11 or ABCC3 or ABCC4. PMID 25210150, 26579438, 23506869.
- 2 Na+ [extracellular] + 3-dehydrocholic acid [extracellular] → 2 Na+ [cytosol] + 3-dehydrocholic acid [cytosol]. 3-Dehydrocholic acid transport via sodium cotransport, encoded by SLC10A1 or SLC10A2. PMID 25210150, 26579438.
- ATP [cytosol] + H2O [cytosol] + 3-dehydrochenodeoxycholic acid [cytosol] → ADP [cytosol] + H+ [cytosol] + Pi [cytosol] + 3-dehydrochenodeoxycholic acid [extracellular]. 3-Dehydrochenodeoxycholic acid ABC bile acid transporter, encoded by ABCC2 or ABCB11 or ABCC3 or ABCC4. PMID 25210150, 26579438, 23506869.
- 2 Na+ [extracellular] + 3-dehydrochenodeoxycholic acid [extracellular] → 2 Na+ [cytosol] + 3-dehydrochenodeoxycholic acid [cytosol]. 3-Dehydrochenodeoxycholic acid transport via sodium cotransport, encoded by SLC10A1 or SLC10A2. PMID 25210150, 26579438.
- thyroxine [cytosol] ⇌ thyroxine [extracellular]. transport of thyroxine (cytosol to extracellular), encoded by SLCO4A1 or SLCO1B1 or SLCO1C1 or SLC16A2 or SLCO3A1. PMID 12883891, 12856180, 11023036, 1554704, 18021224, 4553030, 793184, 8725559, 8781017, 12739169.
- HCO3- [cytosol] + triiodothyronine [extracellular] → HCO3- [extracellular] + triiodothyronine [cytosol]. transport of triiodothyronine (cytosol to extracellular), encoded by SLCO1A2 or SLCO4A1 or SLCO1B3 or SLCO1B1 or SLCO1C1.
- triiodothyronine [cytosol] ⇌ triiodothyronine [extracellular]. transport of triiodothyronine (cytosol to extracellular), encoded by SLC16A2. PMID 12883891, 12856180, 11023036, 1554704, 18021224, 4553030, 793184, 8725559, 8781017, 12739169.
- triiodothyronine [cytosol] ⇌ triiodothyronine [endoplasmic reticulum]. transport of triiodothyronine (cytosol to endoplasmic reticulum), no gene assigned.
- HCO3- [cytosol] + prostaglandin E2 [extracellular] → HCO3- [extracellular] + prostaglandin E2 [cytosol]. transport of prostaglandin E2 (cytosol to extracellular), encoded by SLCO1A2 or SLCO4A1 or SLCO2A1 or SLCO3A1.
- ATP [cytosol] + H2O [cytosol] + prostaglandin E2 [cytosol] → ADP [cytosol] + H+ [cytosol] + Pi [cytosol] + prostaglandin E2 [extracellular]. transport of prostaglandin E2 (cytosol to extracellular), encoded by ABCC4.
- prostaglandin E2 [extracellular] → prostaglandin E2 [cytosol]. transport of prostaglandin E2 (cytosol to extracellular), encoded by SLC22A2 or SLC22A3 or SLCO2A1 or SLC22A1 or SLCO3A1. PMID 12883891, 12856180, 11023036, 1554704, 18021224, 4553030, 793184, 8725559, 8781017, 12739169.
- prostaglandin E2 [endoplasmic reticulum] ⇌ prostaglandin E2 [cytosol]. Transport of Prostaglandin E2, Endoplasmatic Reticulum (EC 6.2.1.2), no gene assigned.
- prostaglandin E2 [mitochondria] ⇌ prostaglandin E2 [cytosol]. Transport of Prostaglandin E2, Mitochondrial, no gene assigned.
- 2 chloride [extracellular] + HCO3- [cytosol] → 2 chloride [cytosol] + HCO3- [extracellular]. transport of chloride (cytosol to extracellular), encoded by SLC4A8 or SLC4A10 or SLC26A6.
- chloride [extracellular] + 2 HCO3- [cytosol] → chloride [cytosol] + 2 HCO3- [extracellular]. transport of chloride (cytosol to extracellular), encoded by SLC26A8 or SLC26A7 or SLC26A2 or SLC26A9.
- estradiol-17beta 3-glucuronide [extracellular] + HCO3- [cytosol] → estradiol-17beta 3-glucuronide [cytosol] + HCO3- [extracellular]. transport of estradiol-17beta 3-glucuronide (cytosol to extracellular), encoded by SLCO1A2 or SLCO4A1 or SLCO1B3 or SLCO1B1 or SLCO1C1.
- estradiol-17beta 3-glucuronide [cytosol] ⇌ estradiol-17beta 3-glucuronide [endoplasmic reticulum]. transport of estradiol-17beta 3-glucuronide (cytosol to endoplasmic reticulum), encoded by SLCO1A2 or SLCO4A1 or SLCO1B3 or SLCO1B1 or SLCO1C1.
- ATP [cytosol] + estradiol-17beta 3-glucuronide [cytosol] + H2O [cytosol] → ADP [cytosol] + estradiol-17beta 3-glucuronide [extracellular] + H+ [cytosol] + Pi [cytosol]. transport of estradiol-17beta 3-glucuronide (cytosol to extracellular), encoded by ABCC4.
- ATP [cytosol] + estradiol-17beta 3-glucuronide [extracellular] + H2O [cytosol] → ADP [cytosol] + estradiol-17beta 3-glucuronide [cytosol] + H+ [cytosol] + Pi [cytosol]. 17Beta-Estradiol 3-Glucosiduronic Acid Transport by ABCa8, encoded by ABCA8.
- 2 HCO3- [cytosol] + oxalate [extracellular] → 2 HCO3- [extracellular] + oxalate [cytosol]. transport of oxalate (cytosol to extracellular), encoded by SLC26A3 or SLC26A1 or SLC26A2.
- citrate [mitochondria] + oxalate [cytosol] ⇌ citrate [cytosol] + oxalate [mitochondria]. Mitochondrial Carrier (Mc) Tcdb:2.A.29.7.2, encoded by SLC25A1. PMID 14598172, 16919238, 17173541, 18406340, 8132483.
- citrate [cytosol] + malate [mitochondria] ⇌ citrate [mitochondria] + malate [cytosol]. Citrate Transport, Mitochondrial (EC 4.2.1.56), encoded by SLC25A1. PMID 14598172.
- citrate [cytosol] + succinate [mitochondria] ⇌ citrate [mitochondria] + succinate [cytosol]. Mitochondrial Carrier (Mc) Tcdb:2.A.29.7.2, encoded by SLC25A1. PMID 14598172, 16919238, 17173541, 18406340, 8132483.
- citrate [mitochondria] → citrate [cytosol]. transport of citrate (cytosol to mitochondria), no gene assigned.
- citrate [mitochondria] + PEP [cytosol] ⇌ citrate [cytosol] + PEP [mitochondria]. transport of citrate and PEP (cytosol to mitochondria), encoded by SLC25A1. PMID 14598172.
- citrate [cytosol] + isocitrate [mitochondria] ⇌ citrate [mitochondria] + isocitrate [cytosol]. transport of citrate and isocitrate (cytosol to mitochondria), encoded by SLC25A1. PMID 14598172.
- citrate [mitochondria] + H+ [mitochondria] + malate [cytosol] → citrate [cytosol] + H+ [cytosol] + malate [mitochondria]. transport of citrate and malate (cytosol to mitochondria), encoded by SLC25A1. PMID 14598172, 18406340, 8132483, 16919238, 17173541.
- cis-aconitate [cytosol] + citrate [mitochondria] ⇌ cis-aconitate [mitochondria] + citrate [cytosol]. transport of cis-aconitate and citrate (cytosol to mitochondria), encoded by SLC25A1. PMID 14598172.
- cis-aconitate [mitochondria] + succinate [cytosol] ⇌ cis-aconitate [cytosol] + succinate [mitochondria]. Mitochondrial Carrier (Mc) Tcdb:2.A.29.7.2, encoded by SLC25A1. PMID 14598172, 16919238, 17173541, 18406340, 8132483.
- cis-aconitate [mitochondria] + malate [cytosol] ⇌ cis-aconitate [cytosol] + malate [mitochondria]. Mitochondrial Carrier (Mc) Tcdb:2.A.29.7.2, encoded by SLC25A1. PMID 14598172, 16919238, 17173541, 18406340, 8132483.
- cis-aconitate [mitochondria] + oxalate [cytosol] ⇌ cis-aconitate [cytosol] + oxalate [mitochondria]. Mitochondrial Carrier (Mc) Tcdb:2.A.29.7.2, encoded by SLC25A1. PMID 14598172, 16919238, 17173541, 18406340, 8132483.
- cis-aconitate [cytosol] + isocitrate [mitochondria] ⇌ cis-aconitate [mitochondria] + isocitrate [cytosol]. transport of cis-aconitate and isocitrate (cytosol to mitochondria), encoded by SLC25A1. PMID 14598172.
- cis-aconitate [mitochondria] + PEP [cytosol] ⇌ cis-aconitate [cytosol] + PEP [mitochondria]. transport of cis-aconitate and PEP (cytosol to mitochondria), encoded by SLC25A1. PMID 14598172.
- cis-aconitate [cytosol] + H+ [cytosol] + succinate [mitochondria] → cis-aconitate [mitochondria] + H+ [mitochondria] + succinate [cytosol]. transport of cis-aconitate and succinate (cytosol to mitochondria), encoded by SLC25A1. PMID 14598172.
- isocitrate [mitochondria] + succinate [cytosol] ⇌ isocitrate [cytosol] + succinate [mitochondria]. Mitochondrial Carrier (Mc) Tcdb:2.A.29.7.2, encoded by SLC25A1. PMID 14598172, 16919238, 17173541, 18406340, 8132483.
- isocitrate [mitochondria] + oxalate [cytosol] ⇌ isocitrate [cytosol] + oxalate [mitochondria]. Mitochondrial Carrier (Mc) Tcdb:2.A.29.7.2, encoded by SLC25A1. PMID 14598172, 16919238, 17173541, 18406340, 8132483.
- H+ [cytosol] + isocitrate [cytosol] + succinate [mitochondria] → H+ [mitochondria] + isocitrate [mitochondria] + succinate [cytosol]. transport of isocitrate and succinate (cytosol to mitochondria), encoded by SLC25A1. PMID 14598172.
- isocitrate [mitochondria] + PEP [cytosol] ⇌ isocitrate [cytosol] + PEP [mitochondria]. transport of isocitrate and PEP (cytosol to mitochondria), encoded by SLC25A1. PMID 14598172.
- H+ [cytosol] + isocitrate [cytosol] + malate [mitochondria] → H+ [mitochondria] + isocitrate [mitochondria] + malate [cytosol]. transport of isocitrate and malate (cytosol to mitochondria), encoded by SLC25A1. PMID 14598172.
- fumarate [cytosol] + malate [mitochondria] ⇌ fumarate [mitochondria] + malate [cytosol]. transport of fumarate and malate (cytosol to mitochondria), encoded by SLC25A11. PMID 14598172, 17173541, 18406340, 10585886, 4424886, 4441366, 5099217, 8329439.
- fumarate [cytosol] + succinate [mitochondria] ⇌ fumarate [mitochondria] + succinate [cytosol]. transport of fumarate and succinate (cytosol to mitochondria), encoded by SLC25A10. PMID 14598172, 17173541, 18406340, 10585886, 4424886, 4441366, 5099217, 8329439.
- fumarate [cytosol] + thiosulfate [mitochondria] ⇌ fumarate [mitochondria] + thiosulfate [cytosol]. transport of fumarate and thiosulfate (cytosol to mitochondria), encoded by SLC25A10.
- fumarate [cytosol] + sulfite [mitochondria] ⇌ fumarate [mitochondria] + sulfite [cytosol]. transport of fumarate and sulfite (cytosol to mitochondria), encoded by SLC25A10.
- fumarate [cytosol] + sulfate [mitochondria] ⇌ fumarate [mitochondria] + sulfate [cytosol]. transport of fumarate and sulfate (cytosol to mitochondria), encoded by SLC25A10.
- 2 ATP [cytosol] + 2 H2O [cytosol] + sulfate [cytosol] → 2 ADP [cytosol] + 2 H+ [cytosol] + 2 Pi [cytosol] + sulfate [extracellular]. transport of sulfate (cytosol to extracellular), no gene assigned. PMID 15297262.
- 2 Na+ [extracellular] + sulfate [extracellular] → 2 Na+ [cytosol] + sulfate [cytosol]. transport of sulfate (cytosol to extracellular), encoded by SLC13A1 or SLC13A4.
- ATP [cytosol] + H2O [cytosol] + sulfate [cytosol] → ADP [cytosol] + H+ [cytosol] + Pi [cytosol] + sulfate [extracellular]. Active Transport (EC 4.1.3.6), no gene assigned. PMID 15297262.
- 3 Na+ [extracellular] + sulfate [extracellular] → 3 Na+ [cytosol] + sulfate [cytosol]. transport of sulfate (cytosol to extracellular), encoded by SLC13A1.
- succinate [cytosol] + sulfate [mitochondria] ⇌ succinate [mitochondria] + sulfate [cytosol]. transport of succinate and sulfate (cytosol to mitochondria), encoded by SLC25A10. PMID 14598172, 10585886, 4424886, 4441366, 5099217, 8329439.
- succinate [cytosol] + sulfite [mitochondria] ⇌ succinate [mitochondria] + sulfite [cytosol]. transport of succinate and sulfite (cytosol to mitochondria), encoded by SLC25A10. PMID 14598172, 10585886, 4424886, 4441366, 5099217, 8329439.
- citrate [cytosol] + H+ [cytosol] + succinate [mitochondria] → citrate [mitochondria] + H+ [mitochondria] + succinate [cytosol]. transport of citrate and succinate (cytosol to mitochondria), encoded by SLC25A1. PMID 14598172.
- Pi [mitochondria] + succinate [cytosol] → Pi [cytosol] + succinate [mitochondria]. transport of succinate (cytosol to mitochondria), encoded by SLC25A10. PMID 14598172, 10585886, 4424886, 4441366, 5099217, 8329439.
- succinate [cytosol] ⇌ succinate [peroxisome]. transport of succinate (cytosol to peroxisome), encoded by PXMP2. PMID 19352492. PXMP2 forms a non-selective pore in the peroxisomal membrane; Pxmp2-/- mice keep part of this permeability (PMID:19352492)
- 2 H+ [cytosol] + succinate [cytosol] → 2 H+ [extracellular] + succinate [extracellular]. succinate transport via proton symport, encoded by SLC16A1. PMID 32946811, 35363247.
- 3 Na+ [extracellular] + succinate [extracellular] → 3 Na+ [cytosol] + succinate [cytosol]. transport of succinate (cytosol to extracellular), encoded by SLC13A3. PMID 12739168, 12915942.
- 2 Na+ [extracellular] + succinate [extracellular] → 2 Na+ [cytosol] + succinate [cytosol]. transport of succinate (cytosol to extracellular), encoded by SLC13A2.
- Na+ [extracellular] + succinate [extracellular] → Na+ [cytosol] + succinate [cytosol]. transport of succinate (cytosol to extracellular), encoded by SLC13A2.
- Na+ [cytosol] + sulfite [cytosol] ⇌ Na+ [extracellular] + sulfite [extracellular]. transport of sulfite (cytosol to extracellular), no gene assigned.
- methylmalonate [cytosol] + sulfite [extracellular] ⇌ methylmalonate [extracellular] + sulfite [cytosol]. Transport of Methylmalonate, Antiport with Sulphite, no gene assigned. PMID 18213522.
- methylmalonate [cytosol] + sulfate [extracellular] ⇌ methylmalonate [extracellular] + sulfate [cytosol]. Transport of Methylmalonate, Antiport with Sulphate, no gene assigned. PMID 18213522.
- methylmalonate [cytosol] + thiosulfate [extracellular] ⇌ methylmalonate [extracellular] + thiosulfate [cytosol]. Transport of Methylmalonate, Antiport with Thio-Sulphate, no gene assigned. PMID 18213522.
- methylmalonate [cytosol] + Pi [extracellular] ⇌ methylmalonate [extracellular] + Pi [cytosol]. Transport of Methylmalonate, Antiport with Phsophate, no gene assigned. PMID 18213522.
- malate [cytosol] + thiosulfate [mitochondria] ⇌ malate [mitochondria] + thiosulfate [cytosol]. transport of malate and thiosulfate (cytosol to mitochondria), encoded by SLC25A10.
- malate [mitochondria] + OAA [cytosol] → malate [cytosol] + OAA [mitochondria]. transport of malate and OAA (cytosol to mitochondria), no gene assigned.
- malate [cytosol] + Pi [mitochondria] → malate [mitochondria] + Pi [cytosol]. transport of malate (cytosol to mitochondria), encoded by SLC25A10. PMID 14598172, 10585886, 4424886, 4441366, 5099217, 8329439.
- malate [cytosol] + sulfate [mitochondria] ⇌ malate [mitochondria] + sulfate [cytosol]. transport of malate and sulfate (cytosol to mitochondria), encoded by SLC25A10. PMID 14598172, 10585886, 4424886, 4441366, 5099217, 8329439.
- malate [cytosol] + sulfite [mitochondria] ⇌ malate [mitochondria] + sulfite [cytosol]. transport of malate and sulfite (cytosol to mitochondria), encoded by SLC25A10. PMID 14598172, 10585886, 4424886, 4441366, 5099217, 8329439.
- cis-aconitate [cytosol] + H+ [cytosol] + malate [mitochondria] → cis-aconitate [mitochondria] + H+ [mitochondria] + malate [cytosol]. transport of cis-aconitate and malate (cytosol to mitochondria), encoded by SLC25A1. PMID 14598172.
- malate [peroxisome] ⇌ malate [cytosol]. Transport Reaction for Malate, encoded by PXMP2. PMID 17173541, 19352492. PXMP2 forms a non-selective pore in the peroxisomal membrane; Pxmp2-/- mice keep part of this permeability (PMID:19352492)
- malate [extracellular] ⇌ malate [cytosol]. Transport of L-Malate, no gene assigned.
- 2 ferricytochrome C [mitochondria] + H2O [cytosol] + sulfite [cytosol] → 2 ferrocytochrome C [mitochondria] + 2 H+ [cytosol] + sulfate [cytosol]. sulfite:ferricytochrome-c oxidoreductase (EC 1.8.2.1), encoded by SUOX. PMID 17459792.
- malonate [cytosol] + sulfate [mitochondria] ⇌ malonate [mitochondria] + sulfate [cytosol]. transport of malonate and sulfate (cytosol to mitochondria), encoded by SLC25A10. PMID 14598172, 10585886, 4424886, 4441366, 5099217, 8329439.
- malonate [cytosol] + sulfite [mitochondria] ⇌ malonate [mitochondria] + sulfite [cytosol]. transport of malonate and sulfite (cytosol to mitochondria), encoded by SLC25A10. PMID 14598172, 10585886, 4424886, 4441366, 5099217, 8329439.
- chloride [extracellular] + 2 sulfate [cytosol] → chloride [cytosol] + 2 sulfate [extracellular]. transport of chloride and sulfate (cytosol to extracellular), encoded by SLC26A6.
- oxalate [cytosol] + 2 sulfate [extracellular] → oxalate [extracellular] + 2 sulfate [cytosol]. transport of oxalate and sulfate (cytosol to extracellular), encoded by SLC26A6.
- sulfate [cytosol] ⇌ sulfate [lysosome]. transport of sulfate (cytosol to lysosome), no gene assigned.
- 5-hydroxyindoleacetate [extracellular] + sulfate [cytosol] ⇌ 5-hydroxyindoleacetate [cytosol] + sulfate [extracellular]. Transport of 5-Hydroxyindoleacetate, encoded by SLC4A1.
- 2 H+ [extracellular] + sulfate [extracellular] → 2 H+ [cytosol] + sulfate [cytosol]. transport of sulfate (cytosol to extracellular), encoded by SLC26A1 or SLC26A2.
- sulfate [endoplasmic reticulum] ⇌ sulfate [cytosol]. transport of sulfate (cytosol to endoplasmic reticulum), no gene assigned.
- quinolinate [extracellular] + sulfate [cytosol] ⇌ quinolinate [cytosol] + sulfate [extracellular]. Transport of Quinolinic Acid, encoded by SLC22A6.
- H+ [cytosol] + isocitrate [cytosol] + oxalate [mitochondria] → H+ [mitochondria] + isocitrate [mitochondria] + oxalate [cytosol]. transport of isocitrate and oxalate (cytosol to mitochondria), encoded by SLC25A1. PMID 14598172.
- oxalate [cytosol] + Pi [mitochondria] → oxalate [mitochondria] + Pi [cytosol]. transport of oxalate (cytosol to mitochondria), encoded by SLC25A10. PMID 14598172, 10585886, 4424886, 4441366, 5099217, 8329439.
- citrate [cytosol] + H+ [cytosol] + oxalate [mitochondria] → citrate [mitochondria] + H+ [mitochondria] + oxalate [cytosol]. transport of citrate and oxalate (cytosol to mitochondria), encoded by SLC25A1. PMID 14598172.
- 2 chloride [extracellular] + oxalate [cytosol] → 2 chloride [cytosol] + oxalate [extracellular]. transport of chloride and oxalate (cytosol to extracellular), encoded by SLC26A6.
- cis-aconitate [cytosol] + H+ [cytosol] + oxalate [mitochondria] → cis-aconitate [mitochondria] + H+ [mitochondria] + oxalate [cytosol]. transport of cis-aconitate and oxalate (cytosol to mitochondria), no gene assigned. PMID 14598172.
- isocitrate [cytosol] ⇌ isocitrate [peroxisome]. transport of isocitrate (cytosol to peroxisome), encoded by PXMP2. PMID 19352492. PXMP2 forms a non-selective pore in the peroxisomal membrane; Pxmp2-/- mice keep part of this permeability (PMID:19352492)
- isocitrate [extracellular] ⇌ isocitrate [cytosol]. Transport of Isocitrate, no gene assigned.
- cis-aconitate [cytosol] + 3 Na+ [cytosol] ⇌ cis-aconitate [extracellular] + 3 Na+ [extracellular]. Transport of Cis-Aconitate, Extracellular, no gene assigned.
- 2 HCO3- [cytosol] + Na+ [cytosol] → 2 HCO3- [extracellular] + Na+ [extracellular]. transport of HCO3- and Na+ (cytosol to extracellular), encoded by SLC4A7 or SLC4A4 or SLC4A9 or SLC4A5.
- 3 HCO3- [cytosol] + Na+ [cytosol] → 3 HCO3- [extracellular] + Na+ [extracellular]. transport of HCO3- and Na+ (cytosol to extracellular), encoded by SLC4A7 or SLC4A4 or SLC4A9 or SLC4A5.
- HCO3- [cytosol] + leukotriene C4 [extracellular] → HCO3- [extracellular] + leukotriene C4 [cytosol]. transport of leukotriene C4 (cytosol to extracellular), encoded by SLCO1B3 or SLCO1B1.
- leukotriene C4 [cytosol] → leukotriene C4 [extracellular]. transport of leukotriene C4 (cytosol to extracellular), encoded by ABCC1. PMID 2753893, 10064732.
- ATP [cytosol] + H2O [cytosol] + leukotriene C4 [extracellular] → ADP [cytosol] + H+ [cytosol] + leukotriene C4 [cytosol] + Pi [cytosol]. Leukotriene Transport by ABCa8, encoded by ABCA8.
- bilirubin [extracellular] + HCO3- [cytosol] → bilirubin [cytosol] + HCO3- [extracellular]. transport of bilirubin (cytosol to extracellular), encoded by SLCO1B1.
- cholate [extracellular] + HCO3- [cytosol] → cholate [cytosol] + HCO3- [extracellular]. transport of cholate (cytosol to extracellular), encoded by SLCO1A2 or SLCO1B3 or SLCO1B1.
- cholate [cytosol] ⇌ cholate [endoplasmic reticulum]. transport of cholate (cytosol to endoplasmic reticulum), no gene assigned. PMID 15975683.
- ATP [cytosol] + cholate [cytosol] + H2O [cytosol] → ADP [cytosol] + cholate [extracellular] + H+ [cytosol] + Pi [cytosol]. transport of cholate (cytosol to extracellular), encoded by ABCB11 or ABCC3.
- cholate [extracellular] + 2 Na+ [extracellular] → cholate [cytosol] + 2 Na+ [cytosol]. transport of cholate (cytosol to extracellular), encoded by SLC10A1 or SLC10A2.
- glycocholate [extracellular] + HCO3- [cytosol] → glycocholate [cytosol] + HCO3- [extracellular]. transport of glycocholate (cytosol to extracellular), encoded by SLCO1A2 or SLCO1B3 or SLCO1B1.
- glycocholate [extracellular] ⇌ glycocholate [cytosol]. Bile Acid Intracellular Transport (EC 2.4.1.88), no gene assigned.
- glycocholate [peroxisome] ⇌ glycocholate [cytosol]. Bile Acid Intracellular Transport, no gene assigned.
- glycocholate [cytosol] + lepidimoide [cytosol] ⇌ glycocholate [extracellular] + lepidimoide [extracellular]. transport of glycocholate and lepidimoide (cytosol to extracellular), encoded by SLC10A1. PMID 15975683.
- glycochenodeoxycholate [cytosol] + lepidimoide [cytosol] ⇌ glycochenodeoxycholate [extracellular] + lepidimoide [extracellular]. transport of glycochenodeoxycholate and lepidimoide (cytosol to extracellular), no gene assigned.
- glycochenodeoxycholate [extracellular] ⇌ glycochenodeoxycholate [cytosol]. Bile Acid Intracellular Transport (EC 1.14.19.1), no gene assigned.
- glycochenodeoxycholate [peroxisome] ⇌ glycochenodeoxycholate [cytosol]. Bile Acid Intracellular Transport (EC 1.14.19.1), no gene assigned.
- HCO3- [cytosol] + prostaglandin D2 [extracellular] → HCO3- [extracellular] + prostaglandin D2 [cytosol]. transport of prostaglandin D2 (cytosol to extracellular), encoded by SLCO2A1.
- prostaglandin D2 [cytosol] ⇌ prostaglandin D2 [endoplasmic reticulum]. transport of prostaglandin D2 (cytosol to endoplasmic reticulum), no gene assigned.
- HCO3- [cytosol] + prostaglandin E1 [extracellular] → HCO3- [extracellular] + prostaglandin E1 [cytosol]. transport of prostaglandin E1 (cytosol to extracellular), encoded by SLCO2A1.
- ATP [cytosol] + H2O [cytosol] + prostaglandin E1 [cytosol] → ADP [cytosol] + H+ [cytosol] + Pi [cytosol] + prostaglandin E1 [extracellular]. transport of prostaglandin E1 (cytosol to extracellular), encoded by ABCC4.
- prostaglandin E1 [extracellular] → prostaglandin E1 [cytosol]. transport of prostaglandin E1 (cytosol to extracellular), encoded by SLCO2A1 or SLCO3A1. PMID 12883891, 12856180, 11023036, 1554704, 18021224, 4553030, 793184, 8725559, 8781017, 12739169.
- HCO3- [cytosol] + prostaglandin H2 [extracellular] → HCO3- [extracellular] + prostaglandin H2 [cytosol]. transport of prostaglandin H2 (cytosol to extracellular), encoded by SLCO2A1.
- prostaglandin H2 [cytosol] ⇌ prostaglandin H2 [endoplasmic reticulum]. transport of prostaglandin H2 (cytosol to endoplasmic reticulum), no gene assigned.
- prostaglandin H2 [cytosol] ⇌ prostaglandin H2 [extracellular]. transport of prostaglandin H2 (cytosol to extracellular), encoded by SLC22A10. PMID 12883891, 12856180, 11023036, 1554704, 18021224, 4553030, 793184, 8725559, 8781017, 12739169.
- HCO3- [cytosol] + prostaglandin I2 [extracellular] → HCO3- [extracellular] + prostaglandin I2 [cytosol]. transport of prostaglandin I2 (cytosol to extracellular), no gene assigned.
- prostaglandin I2 [cytosol] ⇌ prostaglandin I2 [endoplasmic reticulum]. transport of prostaglandin I2 (cytosol to endoplasmic reticulum), no gene assigned.
- prostaglandin I2 [cytosol] ⇌ prostaglandin I2 [extracellular]. transport of prostaglandin I2 (cytosol to extracellular), encoded by SLC22A10. PMID 12883891, 12856180, 11023036, 1554704, 18021224, 4553030, 793184, 8725559, 8781017, 12739169.
- coproporphyrin I [extracellular] + HCO3- [cytosol] → coproporphyrin I [cytosol] + HCO3- [extracellular]. Transport by OATP1B Carriers into Extracellular Space, encoded by SLCO1B3 or SLCO1B1. PMID 26383540.
- coproporphyrin I [cytosol] ⇌ coproporphyrin I [extracellular]. transport of coproporphyrin I (cytosol to extracellular), no gene assigned.
- ATP [cytosol] + coproporphyrin I [cytosol] + H2O [cytosol] → ADP [cytosol] + coproporphyrin I [extracellular] + H+ [cytosol] + Pi [cytosol]. Transport by Atb Binding Cassette Transporter ABCc2 into Extracellular Space (EC 7.6.2.2), encoded by ABCC2. PMID 19656454.
- coproporphyrin III [extracellular] + HCO3- [cytosol] → coproporphyrin III [cytosol] + HCO3- [extracellular]. Transport by OATP1B Carriers into Extracellular Space (EC 7.6.2.2), encoded by SLCO1B3 or SLCO1B1 or SLCO2B1. PMID 26383540.
- coproporphyrin III [cytosol] ⇌ coproporphyrin III [extracellular]. transport of coproporphyrin III (cytosol to extracellular), no gene assigned.
- ATP [cytosol] + coproporphyrin III [cytosol] + H2O [cytosol] → ADP [cytosol] + coproporphyrin III [extracellular] + H+ [cytosol] + Pi [cytosol]. Transport by Atb Binding Cassette Transporter ABCc2 into Extracellular Space, encoded by ABCC2 or ABCB6. PMID 19656454, 25573285.
- malonate [cytosol] ⇌ malonate [extracellular]. transport of malonate (cytosol to extracellular), no gene assigned.
- 2 chloride [extracellular] + hydroxide [cytosol] → 2 chloride [cytosol] + hydroxide [extracellular]. transport of chloride and hydroxide (cytosol to extracellular), encoded by SLC26A6.
- 5-formyl-THF [cytosol] + hydroxide [extracellular] ⇌ 5-formyl-THF [extracellular] + hydroxide [cytosol]. transport of 5-formyl-THF and hydroxide (cytosol to extracellular), encoded by SLC19A1. PMID 9602167.
- 5-formyl-THF [extracellular] + H2O [cytosol] ⇌ 5-formyl-THF [cytosol] + H2O [extracellular]. 5-Formyltetrahydrofolate Transport via Anion Antiport, encoded by SLC19A1. PMID 11375437, 14770311.
- 5-methyl-THF [cytosol] + hydroxide [extracellular] ⇌ 5-methyl-THF [extracellular] + hydroxide [cytosol]. transport of 5-methyl-THF and hydroxide (cytosol to extracellular), encoded by SLC19A1. PMID 9602167.
- 5-methyl-THF [extracellular] + H2O [cytosol] ⇌ 5-methyl-THF [cytosol] + H2O [extracellular]. 5-Methyltetrahydrofolate Transport via Anion Antiport, encoded by SLC19A1. PMID 11375437, 14770311.
- 5-methyl-THF [cytosol] ⇌ 5-methyl-THF [extracellular]. transport of 5-methyl-THF (cytosol to extracellular), encoded by FOLR1 or FOLR3.
- hydroxide [extracellular] + THF [cytosol] ⇌ hydroxide [cytosol] + THF [extracellular]. transport of hydroxide and THF (cytosol to extracellular), encoded by SLC19A1. PMID 9602167.
- hydroxide [cytosol] + thiamin-P [extracellular] ⇌ hydroxide [extracellular] + thiamin-P [cytosol]. transport of hydroxide and thiamin-P (cytosol to extracellular), encoded by SLC19A1. PMID 9602167.
- 3 hydroxide [extracellular] + thiamin-PPP [cytosol] → 3 hydroxide [cytosol] + thiamin-PPP [extracellular]. transport of hydroxide and thiamin-PPP (cytosol to extracellular), encoded by SLC19A1. PMID 9602167.
- 20alpha-hydroxy-4-pregnen-3-one [extracellular] + hydroxide [cytosol] ⇌ 20alpha-hydroxy-4-pregnen-3-one [cytosol] + hydroxide [extracellular]. Hydroxyprogesterone Transport, Antiport, no gene assigned. PMID 17687501.
- 20alpha-hydroxy-4-pregnen-3-one [cytosol] ⇌ 20alpha-hydroxy-4-pregnen-3-one [extracellular]. transport of 20alpha-hydroxy-4-pregnen-3-one (cytosol to extracellular), no gene assigned.
- 20alpha-hydroxy-4-pregnen-3-one [extracellular] + ATP [cytosol] + H2O [cytosol] + Na+ [extracellular] → 20alpha-hydroxy-4-pregnen-3-one [cytosol] + ADP [cytosol] + H+ [cytosol] + Na+ [cytosol] + Pi [cytosol]. Hydroxyprogesterone Transport, Active, no gene assigned. PMID 14980004.
- 4-coumarate [cytosol] + hydroxide [extracellular] ⇌ 4-coumarate [extracellular] + hydroxide [cytosol]. Transport of Trans-4-Coumarate, Extracellular, encoded by SLC22A11. PMID 21538853, 17229912.
- 5,10-methylene-THF [extracellular] + hydroxide [cytosol] ⇌ 5,10-methylene-THF [cytosol] + hydroxide [extracellular]. Transport by Rfc into Extracellular Space, encoded by SLC19A1. PMID 12852262.
- 5,10-methylene-THF [cytosol] ⇌ 5,10-methylene-THF [mitochondria]. transport of 5,10-methylene-THF (cytosol to mitochondria), no gene assigned.
- 5,10-methylene-THF [cytosol] + ATP [cytosol] + H2O [cytosol] → 5,10-methylene-THF [extracellular] + ADP [cytosol] + H+ [cytosol] + Pi [cytosol]. Transport by ABCa11 into Extracellular Space, encoded by ABCB4 or ABCC2 or ABCC1 or ABCC5 or ABCG2 or ABCC11 or ABCC4. PMID 21568705.
- 5,10-methylene-THF [extracellular] + H+ [extracellular] → 5,10-methylene-THF [cytosol] + H+ [cytosol]. Transport by Pcet into Extracellular Space, encoded by SLC46A1. PMID 24653705, 23609145.
- 5,10-methylene-THF [extracellular] → 5,10-methylene-THF [cytosol]. Transport by Folr into Extracellular Space (EC 7.6.2.2), encoded by FOLR1 or FOLR3 or FOLR2. PMID 21568705.
- H2O [cytosol] + thiamin-P [extracellular] ⇌ H2O [extracellular] + thiamin-P [cytosol]. Thiamine Monophosphate Transport in via Anion Antiport, encoded by SLC19A1. PMID 10542220, 14770311.
- thiamin-P [extracellular] ⇌ thiamin-P [cytosol]. Thiamine Monophosphate Transport (Passive - Red Blood Cell), no gene assigned. PMID 21749716.
- thiamin-P [cytosol] + thiamin-PP [mitochondria] ⇌ thiamin-P [mitochondria] + thiamin-PP [cytosol]. Antiport of thiamine-diphosphate and thiamine-phosphate, encoded by SLC25A19. PMID 17035501.
- dATP [cytosol] + thiamin-P [mitochondria] ⇌ dATP [mitochondria] + thiamin-P [cytosol]. Antiport of thiamine-phosphate and dATP, encoded by SLC25A19. PMID 17035501.
- dATP [cytosol] + thiamin-PP [mitochondria] ⇌ dATP [mitochondria] + thiamin-PP [cytosol]. Antiport of thiamine-diphosphate and dATP, encoded by SLC25A19. PMID 17035501.
- H2O [cytosol] + THF [extracellular] ⇌ H2O [extracellular] + THF [cytosol]. Tetrahydrofolate Transport via Anion Antiport, encoded by SLC19A1. PMID 11375437, 14770311.

Subsystem: Transport reactions